One subsystem of Carnobacterium_maltaromaticum_A40_bc84_testmultiplegenomes (TheMEMOLab/SalmonMicrobialGenomeAtlas_SMGA), a genome-scale metabolic model of Carnobacterium maltaromaticum: 6 reactions and 9 genes.
The model file names no subsystems; reactions are grouped by the subsystem or pathway that their identifiers have in BiGG, VMH, KEGG or MetaCyc, so a group may be only a fragment of its pathway.

1. 1D myo Inositol 1 phosphate phosphohydrolase, EC 3.1.3.25
   H2O + 1D-myo-Inositol 1-phosphate => Phosphate + Myo-Inositol  (cytosol)
   Genes: Carnobacterium_maltaromaticum_A40_bc84__testmultiplegenomes.RAST.CDS.1577 or Carnobacterium_maltaromaticum_A40_bc84__testmultiplegenomes.RAST.CDS.1576

2. 1D myo Inositol 4 phosphate phosphohydrolase, EC 3.1.3.25
   H2O + 1D-myo-Inositol 4-phosphate => Phosphate + Myo-Inositol  (cytosol)
   Genes: Carnobacterium_maltaromaticum_A40_bc84__testmultiplegenomes.RAST.CDS.1576 or Carnobacterium_maltaromaticum_A40_bc84__testmultiplegenomes.RAST.CDS.1577

3. 2 4 63 5 Pentahydroxycyclohexanone hydro lyase, EC 4.2.1.44
   2-Inosose => H2O + D-2,3-Diketo 4-deoxy-epi-inositol  (cytosol)
   Genes: Carnobacterium_maltaromaticum_A40_bc84__testmultiplegenomes.RAST.CDS.842 or Carnobacterium_maltaromaticum_A40_bc84__testmultiplegenomes.RAST.CDS.2583

4. 5 Deoxy glucuranate isomerase, EC 5.3.1.-
   5dgclur <=> 2-Deoxy-5-keto-D-gluconic acid  (cytosol)
   Genes: Carnobacterium_maltaromaticum_A40_bc84__testmultiplegenomes.RAST.CDS.2591 or Carnobacterium_maltaromaticum_A40_bc84__testmultiplegenomes.RAST.CDS.2592

5. ATP 5 dehydro 2 deoxy D gluconate 6 phosphotransferase, EC 2.7.1.92
   ATP + 2-Deoxy-5-keto-D-gluconic acid => ADP + H+ + 2-Deoxy-5-keto-D-gluconic acid 6-phosphate  (cytosol)
   Genes: Carnobacterium_maltaromaticum_A40_bc84__testmultiplegenomes.RAST.CDS.2589 or Carnobacterium_maltaromaticum_A40_bc84__testmultiplegenomes.RAST.CDS.2590

6. 2 Deoxy 5 keto D gluconic acid 6 phosphate Dihydroxyacetone phosphate lyase, EC 4.1.2.29
   2-Deoxy-5-keto-D-gluconic acid 6-phosphate <=> Dihydroxyacetone phosphate + Malonate semialdehyde  (cytosol)
   Genes: Carnobacterium_maltaromaticum_A40_bc84__testmultiplegenomes.RAST.CDS.2580

Genes: Carnobacterium_maltaromaticum_A40_bc84__testmultiplegenomes.RAST.CDS.1577, Carnobacterium_maltaromaticum_A40_bc84__testmultiplegenomes.RAST.CDS.1576, Carnobacterium_maltaromaticum_A40_bc84__testmultiplegenomes.RAST.CDS.2580, Carnobacterium_maltaromaticum_A40_bc84__testmultiplegenomes.RAST.CDS.842, Carnobacterium_maltaromaticum_A40_bc84__testmultiplegenomes.RAST.CDS.2583, Carnobacterium_maltaromaticum_A40_bc84__testmultiplegenomes.RAST.CDS.2589, Carnobacterium_maltaromaticum_A40_bc84__testmultiplegenomes.RAST.CDS.2590, Carnobacterium_maltaromaticum_A40_bc84__testmultiplegenomes.RAST.CDS.2591, Carnobacterium_maltaromaticum_A40_bc84__testmultiplegenomes.RAST.CDS.2592

Subsystem: Inositol phosphate metabolism